# Selenocompound metabolism - Acetobacter pasteurianus IFO 3283-03
KEGG pathway apf00450
Organism: Acetobacter pasteurianus IFO 3283-03 (Prokaryotes > Bacteria > Alphaproteobacteria > Acetobacter)
Derived from the reference map by orthology, which does not show that the pathway is active here.
Class: Metabolism > Metabolism of other amino acids

Reactions
- L-Selenocysteine => L-Alanine + Hydrogen selenide. L-Selenocysteine + Reduced acceptor <=> Hydrogen selenide + L-Alanine + Acceptor (R03599, EC 4.4.1.16). Catalysed by cysteine desulfurase / selenocysteine lyase: sufS (APA03_16590).
- Selenate => Adenylyl selenate. ATP + Selenate <=> Diphosphate + Adenylyl selenate (R04929, EC 2.7.7.4). Catalysed by bifunctional enzyme CysN/CysC: APA03_11630; sulfate adenylyltransferase subunit 2: APA03_11620.
- L-Selenocystathionine => Selenohomocysteine. L-Selenocystathionine + H2O <=> Selenohomocysteine + Ammonia + Pyruvate (R04941, EC 4.4.1.13). Catalysed by cysteine-S-conjugate beta-lyase: APA03_11930.
- Selenohomocysteine => L-Selenomethionine. Selenohomocysteine + 5-Methyltetrahydropteroyltri-L-glutamate <=> L-Selenomethionine + Tetrahydropteroyltri-L-glutamate (R09365, EC 2.1.1.13, 2.1.1.14). Catalysed by 5-methyltetrahydrofolate--homocysteine methyltransferase: APA03_24490; 5-methyltetrahydropteroyltriglutamate--homocysteine methyltransferase: APA03_42270.
- L-Selenomethionine => Selenomethionyl-tRNA(Met). ATP + L-Selenomethionine + tRNA(Met) <=> AMP + Diphosphate + Selenomethionyl-tRNA(Met) (R04773, EC 6.1.1.10). Catalysed by methionyl-tRNA synthetase: APA03_11470.
- Selenite => Hydrogen selenide. Hydrogen selenide + 3 NADP+ + 3 H2O <=> Selenite + 3 NADPH + 5 H+ (R03596, EC 1.8.1.9). Catalysed by thioredoxin reductase (NADPH): APA03_06240, APA03_16900.
- Methylselenic acid => Methaneselenol. 2 NADPH + 2 H+ + Methylselenic acid <=> 2 NADP+ + 2 H2O + Methaneselenol (R09372, EC 1.8.1.9). Catalysed by thioredoxin reductase (NADPH): APA03_06240, APA03_16900.
